modelPP_hLF (edkerk/pcSecYeastSpecies): Reactions with no subsystem (part 9 of 115)
Organism: Komagataella phaffii GS115
18092 reactions and 849 genes.

1495. r_PAS_chr1-1_0277_peptide_translation
   1162 H2O + 581 ATP + 581 GTP + 7 L-Tyrosyl-tRNA(Tyr) + 19 L-Alanyl-tRNA(Ala) + 11 L-Arginyl-tRNA(Arg) + 11 L-Asparaginyl-tRNA(Asn) + 3 L-Cysteinyl-tRNA(Cys) + 4 L-Glutaminyl-tRNA(Gln) + 15 Glycyl-tRNA(Gly) + 6 L-Histidyl-tRNA(His) + 17 L-Isoleucyl-tRNA(Ile) + 27 L-Leucyl-tRNA(Leu) + 28 L-Lysine-tRNA (Lys) + 4 L-Methionyl-tRNA (Met) + 12 L-Phenylalanyl-tRNA(Phe) + 18 L-Prolyl-tRNA(Pro) + 17 L-Seryl-tRNA(Ser) + 20 L-Threonyl-tRNA(Thr) + 4 L-Tryptophanyl-tRNA(Trp) + 26 L-Valyl-tRNA(Val) + 21 L-Aspartyl-tRNA(Asp) + 20 L-Glutamyl-tRNA(Glu) -> 1162 H+ + 1162 Phosphate + 581 ADP + 581 GDP + 7 tRNA(Tyr) + 19 tRNA(Ala) + 11 tRNA(Arg) + 11 tRNA(Asn) + 3 tRNA(Cys) + 4 tRNA(Gln) + 15 tRNA(Gly) + 6 tRNA(His) + 17 tRNA(Ile) + 27 tRNA(Leu) + 28 tRNA(Lys) + 4 tRNA(Met) + 12 tRNA(Phe) + 18 tRNA(Pro) + 17 tRNA(Ser) + 20 tRNA(Thr) + 4 tRNA(Trp) + 26 tRNA(Val) + 21 tRNA(Asp) + 20 tRNA (Glu) + PAS_chr1-1_0277_peptide  (cytoplasm)

1496. PAS_chr1-1_0277 folding into c
   PAS_chr1-1_0277_peptide -> PAS_chr1-1_0277_folding  (cytoplasm)

1497. PGL_no_1_fwd_complex_formation
   PAS_chr1-1_0277_folding -> PGL_no_1_fwd_complex  (cytoplasm)

1498. PAS_chr1-1_0277 Misfolding
   PAS_chr1-1_0277_folding -> PAS_chr1-1_0277_misfolding  (cytoplasm)

1499. PAS_chr1-1_0277 Misfolding
   PAS_chr1-1_0277_misfolding -> PAS_chr1-1_0277_subunit  (cytoplasm)

1500. r_PAS_chr1-1_0277_subunit_degradation
   375 H2O + 375 ATP + PAS_chr1-1_0277_subunit -> 375 H+ + 375 Phosphate + 4 L-Glutamine + 20 L-Glutamate + 375 ADP + 4 L-Methionine + 17 L-Serine + 19 L-Alanine + 21 L-Aspartate + 15 Glycine + 11 L-Asparagine + 11 L-Arginine + 4 L-Tryptophan + 12 L-Phenylalanine + 28 L-Lysine + 7 L-Tyrosine + 20 L-Threonine + 3 L-Cysteine + 27 L-Leucine + 6 L-Histidine + 26 L-Valine + 18 L-Proline + 17 L-Isoleucine  (cytoplasm)

1501. r_PAS_chr1-1_0280_peptide_translation
   2474 H2O + 1237 ATP + 1237 GTP + 25 L-Tyrosyl-tRNA(Tyr) + 33 L-Alanyl-tRNA(Ala) + 22 L-Arginyl-tRNA(Arg) + 28 L-Asparaginyl-tRNA(Asn) + 9 L-Cysteinyl-tRNA(Cys) + 22 L-Glutaminyl-tRNA(Gln) + 40 Glycyl-tRNA(Gly) + 12 L-Histidyl-tRNA(His) + 35 L-Isoleucyl-tRNA(Ile) + 56 L-Leucyl-tRNA(Leu) + 47 L-Lysine-tRNA (Lys) + 8 L-Methionyl-tRNA (Met) + 26 L-Phenylalanyl-tRNA(Phe) + 25 L-Prolyl-tRNA(Pro) + 60 L-Seryl-tRNA(Ser) + 31 L-Threonyl-tRNA(Thr) + 9 L-Tryptophanyl-tRNA(Trp) + 41 L-Valyl-tRNA(Val) + 41 L-Aspartyl-tRNA(Asp) + 48 L-Glutamyl-tRNA(Glu) -> 2474 H+ + 2474 Phosphate + 1237 ADP + 1237 GDP + 25 tRNA(Tyr) + 33 tRNA(Ala) + 22 tRNA(Arg) + 28 tRNA(Asn) + 9 tRNA(Cys) + 22 tRNA(Gln) + 40 tRNA(Gly) + 12 tRNA(His) + 35 tRNA(Ile) + 56 tRNA(Leu) + 47 tRNA(Lys) + 8 tRNA(Met) + 26 tRNA(Phe) + 25 tRNA(Pro) + 60 tRNA(Ser) + 31 tRNA(Thr) + 9 tRNA(Trp) + 41 tRNA(Val) + 41 tRNA(Asp) + 48 tRNA (Glu) + PAS_chr1-1_0280_peptide  (cytoplasm)

1502. PAS_chr1-1_0280 folding into c
   PAS_chr1-1_0280_peptide -> PAS_chr1-1_0280_folding  (cytoplasm)

1503. XYLK_no_1_fwd_complex_formation
   PAS_chr1-1_0280_folding -> XYLK_no_1_fwd_complex  (cytoplasm)

1504. PAS_chr1-1_0280 Misfolding
   PAS_chr1-1_0280_folding -> PAS_chr1-1_0280_misfolding  (cytoplasm)

1505. PAS_chr1-1_0280 Misfolding
   PAS_chr1-1_0280_misfolding -> PAS_chr1-1_0280_subunit  (cytoplasm)

1506. r_PAS_chr1-1_0280_subunit_degradation
   802 H2O + 802 ATP + PAS_chr1-1_0280_subunit -> 802 H+ + 802 Phosphate + 22 L-Glutamine + 48 L-Glutamate + 802 ADP + 8 L-Methionine + 60 L-Serine + 33 L-Alanine + 41 L-Aspartate + 40 Glycine + 28 L-Asparagine + 22 L-Arginine + 9 L-Tryptophan + 26 L-Phenylalanine + 47 L-Lysine + 25 L-Tyrosine + 31 L-Threonine + 9 L-Cysteine + 56 L-Leucine + 12 L-Histidine + 41 L-Valine + 25 L-Proline + 35 L-Isoleucine  (cytoplasm)

1507. r_PAS_chr1-1_0282_peptide_translation
   3474 H2O + 1737 ATP + 1737 GTP + 40 L-Tyrosyl-tRNA(Tyr) + 79 L-Alanyl-tRNA(Ala) + 40 L-Arginyl-tRNA(Arg) + 52 L-Asparaginyl-tRNA(Asn) + 12 L-Cysteinyl-tRNA(Cys) + 35 L-Glutaminyl-tRNA(Gln) + 46 Glycyl-tRNA(Gly) + 21 L-Histidyl-tRNA(His) + 61 L-Isoleucyl-tRNA(Ile) + 69 L-Leucyl-tRNA(Leu) + 49 L-Lysine-tRNA (Lys) + 21 L-Methionyl-tRNA (Met) + 31 L-Phenylalanyl-tRNA(Phe) + 39 L-Prolyl-tRNA(Pro) + 55 L-Seryl-tRNA(Ser) + 55 L-Threonyl-tRNA(Thr) + 11 L-Tryptophanyl-tRNA(Trp) + 47 L-Valyl-tRNA(Val) + 45 L-Aspartyl-tRNA(Asp) + 60 L-Glutamyl-tRNA(Glu) -> 3474 H+ + 3474 Phosphate + 1737 ADP + 1737 GDP + 40 tRNA(Tyr) + 79 tRNA(Ala) + 40 tRNA(Arg) + 52 tRNA(Asn) + 12 tRNA(Cys) + 35 tRNA(Gln) + 46 tRNA(Gly) + 21 tRNA(His) + 61 tRNA(Ile) + 69 tRNA(Leu) + 49 tRNA(Lys) + 21 tRNA(Met) + 31 tRNA(Phe) + 39 tRNA(Pro) + 55 tRNA(Ser) + 55 tRNA(Thr) + 11 tRNA(Trp) + 47 tRNA(Val) + 45 tRNA(Asp) + 60 tRNA (Glu) + PAS_chr1-1_0282_peptide  (cytoplasm)

1508. PAS_chr1-1_0282 folding into c
   PAS_chr1-1_0282_peptide -> PAS_chr1-1_0282_folding  (cytoplasm)

1509. RNDR1n_no_2_fwd_complex_formation
   PAS_chr4_0197_folding + PAS_chr1-1_0282_folding -> RNDR1n_no_2_fwd_complex  (cytoplasm)

1510. RNDR2n_no_2_fwd_complex_formation
   PAS_chr4_0197_folding + PAS_chr1-1_0282_folding -> RNDR2n_no_2_fwd_complex  (cytoplasm)

1511. RNDR3n_no_2_fwd_complex_formation
   PAS_chr4_0197_folding + PAS_chr1-1_0282_folding -> RNDR3n_no_2_fwd_complex  (cytoplasm)

1512. RNDR4n_no_2_fwd_complex_formation
   PAS_chr4_0197_folding + PAS_chr1-1_0282_folding -> RNDR4n_no_2_fwd_complex  (cytoplasm)

1513. RNDR1_no_1_fwd_complex_formation
   PAS_chr4_0197_folding + PAS_chr1-1_0282_folding -> RNDR1_no_1_fwd_complex  (cytoplasm)

1514. RNDR1_no_3_fwd_complex_formation
   PAS_chr1-1_0282_folding -> RNDR1_no_3_fwd_complex  (cytoplasm)

1515. RNDR2_no_1_fwd_complex_formation
   PAS_chr4_0197_folding + PAS_chr1-1_0282_folding -> RNDR2_no_1_fwd_complex  (cytoplasm)

1516. RNDR2_no_3_fwd_complex_formation
   PAS_chr1-1_0282_folding -> RNDR2_no_3_fwd_complex  (cytoplasm)

1517. RNDR3_no_2_fwd_complex_formation
   PAS_chr4_0197_folding + PAS_chr1-1_0282_folding -> RNDR3_no_2_fwd_complex  (cytoplasm)

1518. RNDR4_no_2_fwd_complex_formation
   PAS_chr4_0197_folding + PAS_chr1-1_0282_folding -> RNDR4_no_2_fwd_complex  (cytoplasm)

1519. PAS_chr1-1_0282 Misfolding
   PAS_chr1-1_0282_folding -> PAS_chr1-1_0282_misfolding  (cytoplasm)

1520. PAS_chr1-1_0282 Misfolding
   PAS_chr1-1_0282_misfolding -> PAS_chr1-1_0282_subunit  (cytoplasm)

1521. r_PAS_chr1-1_0282_subunit_degradation
   1127 H2O + 1127 ATP + PAS_chr1-1_0282_subunit -> 1127 H+ + 1127 Phosphate + 35 L-Glutamine + 60 L-Glutamate + 1127 ADP + 21 L-Methionine + 55 L-Serine + 79 L-Alanine + 45 L-Aspartate + 46 Glycine + 52 L-Asparagine + 40 L-Arginine + 11 L-Tryptophan + 31 L-Phenylalanine + 49 L-Lysine + 40 L-Tyrosine + 55 L-Threonine + 12 L-Cysteine + 69 L-Leucine + 21 L-Histidine + 47 L-Valine + 39 L-Proline + 61 L-Isoleucine  (cytoplasm)

1522. phosphoglycerate kinase
   ADP + 3-Phospho-D-glyceroyl phosphate -> ATP + 3-Phospho-D-glycerate  (cytoplasm)
   Genes: PAS_chr1-4_0292

1523. phosphoglycerate dehydrogenase
   NAD+ + 3-Phospho-D-glycerate -> H+ + NADH + 3-Phosphohydroxypyruvate  (cytoplasm)
   Genes: PAS_chr2-1_0657

1524. phosphoglycerate kinase
   ATP + 3-Phospho-D-glycerate -> ADP + 3-Phospho-D-glyceroyl phosphate  (cytoplasm)
   Genes: PAS_chr1-4_0292

1525. phosphoglycerate mutase
   3-Phospho-D-glycerate -> 2-Phospho-D-glycerate  (cytoplasm)
   Genes: PAS_chr3_0826

1526. enolase
   2-Phospho-D-glycerate -> H2O + Phosphoenolpyruvate  (cytoplasm)
   Genes: PAS_chr3_0082

1527. enolase
   H2O + Phosphoenolpyruvate -> 2-Phospho-D-glycerate  (cytoplasm)
   Genes: PAS_chr3_0082

1528. phosphoglycerate mutase
   2-Phospho-D-glycerate -> 3-Phospho-D-glycerate  (cytoplasm)
   Genes: PAS_chr3_0826

1529. phosphoglycerate mutase
   3-Phospho-D-glycerate -> 2-Phospho-D-glycerate  (cytoplasm)
   Genes: PAS_chr1-1_0427

1530. phosphoglycerate mutase
   2-Phospho-D-glycerate -> 3-Phospho-D-glycerate  (cytoplasm)
   Genes: PAS_chr1-1_0427

1531. phosphoglycerate mutase
   3-Phospho-D-glycerate -> 2-Phospho-D-glycerate  (cytoplasm)
   Genes: PAS_chr2-2_0177

1532. phosphoglycerate mutase
   2-Phospho-D-glycerate -> 3-Phospho-D-glycerate  (cytoplasm)
   Genes: PAS_chr2-2_0177

1533. phosphoglycerate mutase
   3-Phospho-D-glycerate -> 2-Phospho-D-glycerate  (cytoplasm)
   Genes: PAS_chr3_0693

1534. phosphoglycerate mutase
   2-Phospho-D-glycerate -> 3-Phospho-D-glycerate  (cytoplasm)
   Genes: PAS_chr3_0693

1535. pyruvate kinase
   H+ + ADP + Phosphoenolpyruvate -> ATP + Pyruvate  (cytoplasm)
   Genes: PAS_chr2-1_0769

1536. N-Formyl-L-kynurenine amidohydrolase
   H2O + L-Formylkynurenine -> H+ + Formate + L-Kynurenine  (cytoplasm)
   Genes: PAS_chr3_1132

1537. kynureninase
   H2O + L-Kynurenine -> H+ + L-Alanine + Anthranilate  (cytoplasm)
   Genes: PAS_chr3_1194

1538. kynurenine 3-monooxygenase
   H+ + Oxygen + NADPH + L-Kynurenine -> H2O + NADP + 3-Hydroxy-L-kynurenine  (cytoplasm)
   Genes: PAS_chr4_0830

1539. 3-Hydroxy-L-kynurenine hydrolase
   H2O + 3-Hydroxy-L-kynurenine -> L-Alanine + 3-Hydroxyanthranilate  (cytoplasm)
   Genes: PAS_chr3_1194

1540. 3-hydroxyanthranilate 3,4-dioxygenase
   Oxygen + 3-Hydroxyanthranilate -> H+ + 2-Amino-3-carboxymuconate semialdehyde  (cytoplasm)
   Genes: PAS_chr2-2_0311

1541. homoserine dehydrogenase (NADP), irreversible
   H+ + NADPH + L-Aspartate 4-semialdehyde -> NADP + L-Homoserine  (cytoplasm)
   Genes: PAS_chr1-4_0049

1542. fumarase
   H2O + Fumarate -> L-Malate  (cytoplasm)
   Genes: PAS_chr3_0647

1543. phosphoserine phosphatase (L-serine)
   H2O + O-Phospho-L-serine -> Phosphate + L-Serine  (cytoplasm)
   Genes: PAS_chr4_0285

1544. chorismate mutase
   chorismate -> Prephenate  (cytoplasm)
   Genes: PAS_chr4_0437

1545. prephenate dehydrogenase (NADP)
   NADP + Prephenate -> CO2 + NADPH + 3-(4-Hydroxyphenyl)pyruvate  (cytoplasm)
   Genes: PAS_chr2-2_0317

1546. prephenate dehydratase
   H+ + Prephenate -> H2O + CO2 + Phenylpyruvate  (cytoplasm)
   Genes: PAS_chr4_0437

1547. chorismate mutase
   chorismate -> Prephenate  (cytoplasm)
   Genes: PAS_chr4_0050

1548. Chorismate pyruvate lyase
   chorismate -> Pyruvate + 4-Hydroxybenzoate  (cytoplasm)
   Genes: PAS_chr2-2_0075

1549. Chorismate pyruvate lyase
   chorismate -> Pyruvate + 4-Hydroxybenzoate  (cytoplasm)
   Genes: PAS_chr3_0962

1550. trans-aconitate 3-methyltransferase
   S-Adenosyl-L-methionine + trans-Aconitate -> S-Adenosyl-L-homocysteine + E-3-carboxyl-2-pentenedioate 5-methyl ester  (cytoplasm)
   Genes: PAS_chr3_0330

1551. histone-lysine N-methyltransferase, nuclear
   S-Adenosyl-L-methionine + Protein lysine -> S-Adenosyl-L-homocysteine + Protein N6-methyl-L-lysine  (cytoplasm)
   Genes: PAS_chr1-4_0287

1552. histone-lysine N-methyltransferase, nuclear
   S-Adenosyl-L-methionine + Protein N6-methyl-L-lysine -> S-Adenosyl-L-homocysteine + Protein N6,N6-dimethyl-L-lysine  (cytoplasm)
   Genes: PAS_chr2-2_0494

1553. histone-lysine N-methyltransferase, nuclear
   S-Adenosyl-L-methionine + Protein N6,N6-dimethyl-L-lysine -> S-Adenosyl-L-homocysteine + Protein N6,N6,N6-trimethyl-L-lysine  (cytoplasm)
   Genes: PAS_chr2-2_0494

1554. Hydrolases
   2 H2O + Protein N6,N6,N6-trimethyl-L-lysine -> N6,N6,N6-Trimethyl-L-lysine + 2 Protein  (cytoplasm)
   Genes: PAS_chr1-4_0187

1555. Hydrolases
   2 H2O + Protein N6,N6,N6-trimethyl-L-lysine -> N6,N6,N6-Trimethyl-L-lysine + 2 Protein  (cytoplasm)
   Genes: PAS_chr4_0874

1556. histone-lysine N-methyltransferase, nuclear
   S-Adenosyl-L-methionine + Protein N6,N6-dimethyl-L-lysine -> S-Adenosyl-L-homocysteine + Protein N6,N6,N6-trimethyl-L-lysine  (cytoplasm)
   Genes: PAS_chr3_1133

1557. histone-lysine N-methyltransferase, nuclear
   S-Adenosyl-L-methionine + Protein N6-methyl-L-lysine -> S-Adenosyl-L-homocysteine + Protein N6,N6-dimethyl-L-lysine  (cytoplasm)
   Genes: PAS_chr3_1133

1558. histone-lysine N-methyltransferase, nuclear
   S-Adenosyl-L-methionine + Protein lysine -> S-Adenosyl-L-homocysteine + Protein N6-methyl-L-lysine  (cytoplasm)
   Genes: PAS_chr2-2_0494

1559. histone-lysine N-methyltransferase, nuclear
   S-Adenosyl-L-methionine + Protein lysine -> S-Adenosyl-L-homocysteine + Protein N6-methyl-L-lysine  (cytoplasm)
   Genes: PAS_chr3_1133

1560. S-Adenosyl-L-methionine:tRNA guanine N2-methyltransferase
   S-Adenosyl-L-methionine + tRNA guanine -> S-Adenosyl-L-homocysteine + tRNA containing N2-methylguanine  (cytoplasm)
   Genes: PAS_chr2-1_0090

1561. adenosylmethionine decarboxylase
   H+ + S-Adenosyl-L-methionine -> CO2 + S-Adenosylmethioninamine  (cytoplasm)
   Genes: PAS_chr2-1_0202

1562. S-adenosylmethioninamine:cadaverine 3-aminopropyltransferase
   S-Adenosylmethioninamine + Cadaverine -> H+ + 5-Methylthioadenosine + Aminopropylcadaverine  (cytoplasm)
   Genes: PAS_chr2-1_0885

1563. diphthine synthase
   S-Adenosyl-L-methionine + 2-(3-Carboxy-3-aminopropyl)-L-histidine -> H+ + S-Adenosyl-L-homocysteine + 2-[3-Carboxy-3-(methylammonio)propyl]-L-histidine  (cytoplasm)
   Genes: PAS_chr2-1_0577

1564. S-adenosyl-methionine delta-24-sterol-c-methyltransferase
   S-Adenosyl-L-methionine + zymosterol -> H+ + S-Adenosyl-L-homocysteine + fecosterol  (cytoplasm)
   Genes: PAS_chr3_0371

1565. Sterol composition (mmol/mmol)
   0.0156 episterol + 0.9261 Ergosterol + 0.0156 fecosterol + 0.0049 Lanosterol + 0.0378 zymosterol -> Sterols  (cytoplasm)

1566. Sterol composition (mmol/mmol)- Glycerol
   0.0156 episterol + 0.9261 Ergosterol + 0.0156 fecosterol + 0.0048 Lanosterol + 0.0377 zymosterol -> Sterols  (cytoplasm) Closed in the default model.

1567. Sterol composition (mmol/mmol)- Methanol
   0.0306 episterol + 0.8931 Ergosterol + 0.0183 fecosterol + 0.0201 Lanosterol + 0.0376 zymosterol -> Sterols  (cytoplasm) Closed in the default model.

1568. C-8 sterol isomerase
   fecosterol -> episterol  (cytoplasm)
   Genes: PAS_chr4_0198

1569. C-5 sterol desaturase
   H+ + Oxygen + NADPH + episterol -> 2 H2O + NADP + ergosta-5,7,24(28)-trienol  (cytoplasm)
   Genes: PAS_chr1-4_0367

1570. C-22 sterol desaturase (NAD)
   H+ + Oxygen + NADH + ergosta-5,7,24(28)-trienol -> 2 H2O + NAD+ + Ergosta-5,7,22,24,(28)-tetraen-3beta-ol  (cytoplasm)
   Genes: PAS_chr4_0953

1571. C-22 sterol desaturase (NAD)
   H+ + Oxygen + NADH + ergosta-5,7,24(28)-trienol -> 2 H2O + NAD+ + Ergosta-5,7,22,24,(28)-tetraen-3beta-ol  (cytoplasm)
   Genes: PAS_chr3_0507

1572. C-22 sterol desaturase (NAD)
   H+ + Oxygen + NADH + ergosta-5,7,24(28)-trienol -> 2 H2O + NAD+ + Ergosta-5,7,22,24,(28)-tetraen-3beta-ol  (cytoplasm)
   Genes: PAS_chr4_0737

1573. C-22 sterol desaturase (NAD)
   H+ + Oxygen + NADH + ergosta-5,7,24(28)-trienol -> 2 H2O + NAD+ + Ergosta-5,7,22,24,(28)-tetraen-3beta-ol  (cytoplasm)
   Genes: PAS_chr4_0149

1574. C-22 sterol desaturase (NADP)
   H+ + Oxygen + NADPH + ergosta-5,7,24(28)-trienol -> 2 H2O + NADP + Ergosta-5,7,22,24,(28)-tetraen-3beta-ol  (cytoplasm)
   Genes: PAS_chr4_0806

1575. C-22 sterol desaturase (NADP)
   H+ + Oxygen + NADPH + ergosta-5,7,24(28)-trienol -> 2 H2O + NADP + Ergosta-5,7,22,24,(28)-tetraen-3beta-ol  (cytoplasm)
   Genes: PAS_chr3_0507

1576. Acyl-CoA:episterol acyltransferase, yeast-specific
   Average acyl-CoA + episterol -> CoA + episterol ester, yeast-specific  (cytoplasm)
   Genes: PAS_chr3_0467

1577. Steryl ester composition (mmol/mmol)
   0.0156 episterol ester, yeast-specific + 0.9261 ergosterol ester, yeast-specific + 0.0156 fecosterol ester, yeast-specific + 0.0049 lanosterol ester, yeast-specific + 0.0378 zymosterol ester, yeast-specific -> Steryl Ester  (cytoplasm)

1578. episterol ester hydrolase, yeast-specific
   H2O + episterol ester, yeast-specific -> H+ + Average fatty acid + episterol  (cytoplasm)
   Genes: PAS_chr3_0252

1579. episterol ester hydrolase, yeast-specific
   H2O + episterol ester, yeast-specific -> H+ + Average fatty acid + episterol  (cytoplasm)
   Genes: PAS_chr2-1_0409

1580. Acyl-CoA:fecosterol acyltransferase, yeast-specific
   Average acyl-CoA + fecosterol -> CoA + fecosterol ester, yeast-specific  (cytoplasm)
   Genes: PAS_chr3_0467

1581. fecosterol ester hydrolase, yeast-specific
   H2O + fecosterol ester, yeast-specific -> H+ + Average fatty acid + fecosterol  (cytoplasm)
   Genes: PAS_chr3_0252

1582. fecosterol ester hydrolase, yeast-specific
   H2O + fecosterol ester, yeast-specific -> H+ + Average fatty acid + fecosterol  (cytoplasm)
   Genes: PAS_chr2-1_0409

1583. uroporphyrinogen methyltransferase
   2 S-Adenosyl-L-methionine + Uroporphyrinogen III -> H+ + 2 S-Adenosyl-L-homocysteine + dihydrosirohydrochlorin  (cytoplasm)
   Genes: PAS_chr1-3_0078

1584. sirohydrochlorin dehydrogenase
   NAD+ + dihydrosirohydrochlorin -> H+ + NADH + sirohydrochlorin  (cytoplasm)
   Genes: PAS_chr1-4_0222

1585. sirohydrochlorin ferrochetalase
   Fe2+ + sirohydrochlorin -> 2 H+ + Siroheme  (cytoplasm)
   Genes: PAS_chr1-4_0222

1586. 5-methylthioribose-1-phosphate isomerase
   5-Methylthio-5-deoxy-D-ribulose 1-phosphate -> 5-Methylthio-5-deoxy-D-ribose 1-phosphate  (cytoplasm)
   Genes: PAS_chr1-4_0545

1587. lipid phosphate phosphatase, yeast-specific
   H2O + diacylglycerol pyrophosphate, yeast-specific -> H+ + Phosphate + Phosphatidate, yeast-specific  (cytoplasm)
   Genes: PAS_chr3_0198

1588. alcohol dehydrogenase (glycerol, NADP)
   H+ + NADPH + D-Glyceraldehyde -> NADP + Glycerol  (cytoplasm)
   Genes: PAS_chr3_0744

1589. alcohol dehydrogenase (glycerol, NADP)
   H+ + NADPH + D-Glyceraldehyde -> NADP + Glycerol  (cytoplasm)
   Genes: PAS_chr1-1_0360

1590. Acyl-CoA:ergosterol acyltransferase, yeast-specific
   Average acyl-CoA + Ergosterol -> CoA + ergosterol ester, yeast-specific  (cytoplasm)
   Genes: PAS_chr3_0467

1591. ergosterol ester hydrolase, yeast-specific
   H2O + ergosterol ester, yeast-specific -> H+ + Average fatty acid + Ergosterol  (cytoplasm)
   Genes: PAS_chr3_0252

1592. ergosterol ester hydrolase, yeast-specific
   H2O + ergosterol ester, yeast-specific -> H+ + Average fatty acid + Ergosterol  (cytoplasm)
   Genes: PAS_chr2-1_0409

1593. Acyl-CoA:lanosterol acyltransferase, yeast-specific
   Average acyl-CoA + Lanosterol -> CoA + lanosterol ester, yeast-specific  (cytoplasm)
   Genes: PAS_chr3_0467

1594. lanosterol ester hydrolase, yeast-specific
   H2O + lanosterol ester, yeast-specific -> H+ + Average fatty acid + Lanosterol  (cytoplasm)
   Genes: PAS_chr3_0252

1595. lanosterol delta24-reductase
   H+ + NADPH + Lanosterol <-> NADP + 24,25-Dihydrolanosterol  (cytoplasm)

1596. cytochrome P450 lanosterol 14-alpha-demethylase (NAD)
   2 H+ + 3 Oxygen + 3 NADH + Lanosterol -> 4 H2O + 3 NAD+ + Formate + 4,4-dimethylcholesta-8,14,24-trienol  (cytoplasm)
   Genes: PAS_chr3_0957

1597. C-14 sterol reductase
   H+ + NADPH + 4,4-dimethylcholesta-8,14,24-trienol -> NADP + 4,4-dimethylzymosterol  (cytoplasm)
   Genes: PAS_chr1-1_0411

1598. C-4 sterol methyl oxidase (4,4-dimethylzymosterol)
   2 H+ + 3 Oxygen + 3 NADPH + 4,4-dimethylzymosterol -> 4 H2O + 3 NADP + 4alpha-Methylzymosterol-4-carboxylate  (cytoplasm)
   Genes: PAS_chr3_0053

1599. C-3 sterol dehydrogenase (4-methylzymosterol)
   NAD+ + 4alpha-Methylzymosterol-4-carboxylate -> CO2 + NADH + 4-Methylzymosterol intermediate 2  (cytoplasm)
   Genes: PAS_chr1-4_0604

1600. C-3 sterol keto reductase (4-methylzymosterol)
   H+ + NADPH + 4-Methylzymosterol intermediate 2 -> NADP + 4-methylzymosterol  (cytoplasm)
   Genes: PAS_chr2-1_0628

1601. C-14 sterol reductase
   H+ + NADPH + 4,4-dimethylcholesta-8,14,24-trienol -> NADP + 4,4-dimethylzymosterol  (cytoplasm)
   Genes: PAS_chr4_0063

1602. cytochrome P450 lanosterol 14-alpha-demethylase (NAD)
   2 H+ + 3 Oxygen + 3 NADH + Lanosterol -> 4 H2O + 3 NAD+ + Formate + 4,4-dimethylcholesta-8,14,24-trienol  (cytoplasm)
   Genes: PAS_chr4_0953

1603. cytochrome P450 lanosterol 14-alpha-demethylase (NAD)
   2 H+ + 3 Oxygen + 3 NADH + Lanosterol -> 4 H2O + 3 NAD+ + Formate + 4,4-dimethylcholesta-8,14,24-trienol  (cytoplasm)
   Genes: PAS_chr4_0737

1604. cytochrome P450 lanosterol 14-alpha-demethylase (NAD)
   2 H+ + 3 Oxygen + 3 NADH + Lanosterol -> 4 H2O + 3 NAD+ + Formate + 4,4-dimethylcholesta-8,14,24-trienol  (cytoplasm)
   Genes: PAS_chr4_0149

1605. cytochrome P450 lanosterol 14-alpha-demethylase (NADP)
   2 H+ + 3 Oxygen + 3 NADPH + Lanosterol -> 4 H2O + 3 NADP + Formate + 4,4-dimethylcholesta-8,14,24-trienol  (cytoplasm)
   Genes: PAS_chr3_0957

1606. cytochrome P450 lanosterol 14-alpha-demethylase (NADP)
   2 H+ + 3 Oxygen + 3 NADPH + Lanosterol -> 4 H2O + 3 NADP + Formate + 4,4-dimethylcholesta-8,14,24-trienol  (cytoplasm)
   Genes: PAS_chr1-3_0212

1607. cytochrome P450 lanosterol 14-alpha-demethylase (NADP)
   2 H+ + 3 Oxygen + 3 NADPH + Lanosterol -> 4 H2O + 3 NADP + Formate + 4,4-dimethylcholesta-8,14,24-trienol  (cytoplasm)
   Genes: PAS_chr4_0806

1608. lanosterol ester hydrolase, yeast-specific
   H2O + lanosterol ester, yeast-specific -> H+ + Average fatty acid + Lanosterol  (cytoplasm)
   Genes: PAS_chr2-1_0409

1609. Acyl-CoA:zymosterol acyltransferase, yeast-specific
   Average acyl-CoA + zymosterol -> CoA + zymosterol ester, yeast-specific  (cytoplasm)
   Genes: PAS_chr3_0467

1610. zymosterol ester hydrolase, yeast-specific
   H2O + zymosterol ester, yeast-specific -> H+ + Average fatty acid + zymosterol  (cytoplasm)
   Genes: PAS_chr3_0252

1611. zymosterol ester hydrolase, yeast-specific
   H2O + zymosterol ester, yeast-specific -> H+ + Average fatty acid + zymosterol  (cytoplasm)
   Genes: PAS_chr2-1_0409

1612. fatty-acid-CoA thioesterase (tetradecanoate)
   H2O + Tetradecanoyl-CoA -> H+ + CoA + tetradecanoate  (cytoplasm)
   Genes: PAS_chr2-2_0107

1613. fatty-acid--CoA ligase (tetradecanoate)
   ATP + CoA + tetradecanoate -> Diphosphate + AMP + Tetradecanoyl-CoA  (cytoplasm)
   Genes: PAS_chr2-1_0785

1614. glycylpeptide N-tetradecanoyltransferase
   Tetradecanoyl-CoA + Glycylpeptide -> H+ + CoA + N-Tetradecanoylglycylpeptide  (cytoplasm)
   Genes: PAS_chr3_1025

1615. tetradecanoyl-CoA:malonyl-CoA C-acyltransferase
   Malonyl-CoA + Tetradecanoyl-CoA -> CO2 + CoA + 3-Oxohexadecanoyl-CoA  (cytoplasm)
   Genes: PAS_chr3_0602

1616. 3-hexadecanoyl-CoA reductase
   H+ + NADPH + 3-Oxohexadecanoyl-CoA -> NADP + (S)-3-Hydroxyhexadecanoyl-CoA  (cytoplasm)
   Genes: PAS_chr4_0368

1617. 3-Hydroxyhexadecanoyl-CoA dehydrogenase
   (S)-3-Hydroxyhexadecanoyl-CoA -> H2O + trans-Hexadec-2-enoyl-CoA  (cytoplasm)
   Genes: PAS_chr3_0222

1618. (2E)-hexadecanoyl-CoA reductase
   H+ + NADPH + trans-Hexadec-2-enoyl-CoA -> NADP + Palmitoyl-CoA  (cytoplasm)
   Genes: PAS_chr4_0780

1619. Acetyl-[acyl-carrier-protein]:malonyl-[acyl-carrier-protein]
   Acetyl-ACP + Malonyl-[acyl-carrier protein] -> CO2 + acyl carrier protein + Acetoacetyl-[acp]  (cytoplasm)
   Genes: PAS_chr1-4_0295 and PAS_chr1-1_0008

1620. (3R)-3-Hydroxybutanoyl-[acyl-carrier protein]:NADP+ oxidoreductase
   H+ + NADPH + Acetoacetyl-[acp] -> NADP + (3R)-3-Hydroxybutanoyl-[acyl-carrier protein]  (cytoplasm)
   Genes: PAS_chr1-4_0295 and PAS_chr1-1_0008

1621. (3R)-3-Hydroxybutanoyl-[acyl-carrier-protein] hydro-lyase
   (3R)-3-Hydroxybutanoyl-[acyl-carrier protein] -> H2O + But-2-enoyl-[acyl-carrier protein]  (cytoplasm)
   Genes: PAS_chr1-4_0295 and PAS_chr1-1_0008

1622. Butyryl-[acyl-carrier protein] reductase
   H+ + NADPH + But-2-enoyl-[acyl-carrier protein] -> NADP + Butyryl-[acp]  (cytoplasm)
   Genes: PAS_chr1-4_0295 and PAS_chr1-1_0008

1623. butyryl-[acyl-carrier protein]:malonyl-[acyl-carrier-protein]
   Malonyl-[acyl-carrier protein] + Butyryl-[acp] -> CO2 + acyl carrier protein + 3-Oxohexanoyl-[acp]  (cytoplasm)
   Genes: PAS_chr1-4_0295 and PAS_chr1-1_0008

1624. (3R)-3-Hydroxyhexanoyl-[acyl-carrier-protein]:NADP+ oxidoreductase
   H+ + NADPH + 3-Oxohexanoyl-[acp] -> NADP + (R)-3-Hydroxyhexanoyl-[acp]  (cytoplasm)
   Genes: PAS_chr1-4_0295 and PAS_chr1-1_0008

1625. (3R)-3-Hydroxyhexanoyl-[acyl-carrier-protein] hydro-lyase
   (R)-3-Hydroxyhexanoyl-[acp] -> H2O + trans-Hex-2-enoyl-[acp]  (cytoplasm)
   Genes: PAS_chr1-4_0295 and PAS_chr1-1_0008

1626. Hexanoyl-[acyl-carrier protein] reductase
   H+ + NADPH + trans-Hex-2-enoyl-[acp] -> NADP + Hexanoyl-[acp]  (cytoplasm)
   Genes: PAS_chr1-4_0295 and PAS_chr1-1_0008

1627. hexanoyl-[acyl-carrier protein]:malonyl-[acyl-carrier-protein]
   Malonyl-[acyl-carrier protein] + Hexanoyl-[acp] -> CO2 + acyl carrier protein + 3-Oxooctanoyl-[acp]  (cytoplasm)
   Genes: PAS_chr1-4_0295 and PAS_chr1-1_0008

1628. (3R)-3-Hydroxyoctanoyl-[acyl-carrier-protein]:NADP+ oxidoreductase
   H+ + NADPH + 3-Oxooctanoyl-[acp] -> NADP + (3R)-3-Hydroxyoctanoyl-[acyl-carrier protein]  (cytoplasm)
   Genes: PAS_chr1-4_0295 and PAS_chr1-1_0008

1629. (3R)-3-Hydroxyoctanoyl-[acyl-carrier-protein] hydro-lyase
   (3R)-3-Hydroxyoctanoyl-[acyl-carrier protein] -> H2O + trans-Oct-2-enoyl-[acp]  (cytoplasm)
   Genes: PAS_chr1-4_0295 and PAS_chr1-1_0008

1630. Octanoyl-[acyl-carrier protein] reductase
   H+ + NADPH + trans-Oct-2-enoyl-[acp] -> NADP + Octanoyl-ACP  (cytoplasm)
   Genes: PAS_chr1-4_0295 and PAS_chr1-1_0008

1631. Octanoyl-[acyl-carrier protein]:malonyl-[acyl-carrier-protein]
   Malonyl-[acyl-carrier protein] + Octanoyl-ACP -> CO2 + acyl carrier protein + 3-Oxodecanoyl-[acp]  (cytoplasm)
   Genes: PAS_chr1-4_0295 and PAS_chr1-1_0008

1632. (3R)-3-Hydroxydecanoyl-[acyl-carrier-protein]:NADP+ oxidoreductase
   H+ + NADPH + 3-Oxodecanoyl-[acp] -> NADP + (3R)-3-Hydroxydecanoyl-[acyl-carrier protein]  (cytoplasm)
   Genes: PAS_chr1-4_0295 and PAS_chr1-1_0008

1633. (3R)-3-Hydroxydecanoyl-[acyl-carrier-protein] hydro-lyase
   (3R)-3-Hydroxydecanoyl-[acyl-carrier protein] -> H2O + trans-Dec-2-enoyl-[acp]  (cytoplasm)
   Genes: PAS_chr1-4_0295 and PAS_chr1-1_0008

1634. Decanoyl-[acyl-carrier protein] reductase
   H+ + NADPH + trans-Dec-2-enoyl-[acp] -> NADP + Decanoyl-ACP  (cytoplasm)
   Genes: PAS_chr1-4_0295 and PAS_chr1-1_0008

1635. Decanoyl-[acyl-carrier protein]:malonyl-[acyl-carrier-protein]
   Malonyl-[acyl-carrier protein] + Decanoyl-ACP -> CO2 + acyl carrier protein + 3-Oxododecanoyl-[acp]  (cytoplasm)
   Genes: PAS_chr1-4_0295 and PAS_chr1-1_0008

1636. (3R)-3-Hydroxydodecanoyl-[acyl-carrier-protein]:NADP+ oxidoreductase
   H+ + NADPH + 3-Oxododecanoyl-[acp] -> NADP + (R)-3-Hydroxydodecanoyl-[acp]  (cytoplasm)
   Genes: PAS_chr1-4_0295 and PAS_chr1-1_0008

1637. (3R)-3-Hydroxydodecanoyl-[acyl-carrier-protein] hydro-lyase
   (R)-3-Hydroxydodecanoyl-[acp] -> H2O + trans-Dodec-2-enoyl-[acp]  (cytoplasm)
   Genes: PAS_chr1-4_0295 and PAS_chr1-1_0008

1638. Dodecanoyl-[acyl-carrier protein] reductase
   H+ + NADPH + trans-Dodec-2-enoyl-[acp] -> NADP + Dodecanoyl-ACP  (cytoplasm)
   Genes: PAS_chr1-4_0295 and PAS_chr1-1_0008

1639. dodecanoyl-[acyl-carrier-protein]:malonyl-[acyl-carrier-protein]
   Malonyl-[acyl-carrier protein] + Dodecanoyl-ACP -> CO2 + acyl carrier protein + 3-Oxotetradecanoyl-[acp]  (cytoplasm)
   Genes: PAS_chr1-4_0295 and PAS_chr1-1_0008

1640. (3R)-3-Hydroxytetradecanoyl-[acyl-carrier-protein]:NADP+
   H+ + NADPH + 3-Oxotetradecanoyl-[acp] -> NADP + (3R)-3-Hydroxytetradecanoyl-[acyl-carrier protein]  (cytoplasm)
   Genes: PAS_chr1-4_0295 and PAS_chr1-1_0008

1641. (3R)-3-Hydroxymiristoyl-[acyl-carrier-protein] hydro-lyase
   (3R)-3-Hydroxytetradecanoyl-[acyl-carrier protein] -> H2O + trans-Tetradec-2-enoyl-[acp]  (cytoplasm)
   Genes: PAS_chr1-4_0295 and PAS_chr1-1_0008

1642. Tetradecanoyl-[acyl-carrier protein] reductase
   H+ + NADPH + trans-Tetradec-2-enoyl-[acp] -> NADP + Myristoyl-ACP  (cytoplasm)
   Genes: PAS_chr1-4_0295 and PAS_chr1-1_0008

1643. Tetradecanoyl-[acyl-carrier protein]:malonyl-[acyl-carrier-protein]
   Malonyl-[acyl-carrier protein] + Myristoyl-ACP -> CO2 + acyl carrier protein + 3-Oxohexadecanoyl-[acp]  (cytoplasm)
   Genes: PAS_chr1-4_0295 and PAS_chr1-1_0008

1644. (3R)-3-Hydroxypalmitoyl-[acyl-carrier-protein]:NADP+ oxidoreductase
   H+ + NADPH + 3-Oxohexadecanoyl-[acp] -> NADP + (3R)-3-Hydroxypalmitoyl-[acyl-carrier protein]  (cytoplasm)
   Genes: PAS_chr1-4_0295 and PAS_chr1-1_0008

1645. (3R)-3-Hydroxypalmitoyl-[acyl-carrier-protein] hydro-lyase
   (3R)-3-Hydroxypalmitoyl-[acyl-carrier protein] -> H2O + trans-Hexadec-2-enoyl-[acp]  (cytoplasm)
   Genes: PAS_chr1-4_0295 and PAS_chr1-1_0008

1646. Hexadecanoyl-[acyl-carrier protein]:malonyl-CoA
   H+ + NADPH + trans-Hexadec-2-enoyl-[acp] -> NADP + Palmitoyl-ACP  (cytoplasm)
   Genes: PAS_chr1-4_0295 and PAS_chr1-1_0008

1647. hexadecanoyl-[acyl-carrier-protein]:malonyl-[acyl-carrier-protein]
   Malonyl-[acyl-carrier protein] + Palmitoyl-ACP -> CO2 + acyl carrier protein + 3-Oxostearoyl-[acp]  (cytoplasm)
   Genes: PAS_chr1-4_0295 and PAS_chr1-1_0008

1648. (3R)-3-Hydroxystearoyl-[acyl-carrier-protein]:NADP+ oxidoreductase
   H+ + NADPH + 3-Oxostearoyl-[acp] -> NADP + 3-Hydroxyoctadecanoyl-[acp]  (cytoplasm)
   Genes: PAS_chr1-4_0295 and PAS_chr1-1_0008

1649. (3R)-3-hydroxystearoyl ACP dehydrase
   3-Hydroxyoctadecanoyl-[acp] -> H2O + (2E)-Octadecenoyl-[acp]  (cytoplasm)
   Genes: PAS_chr1-4_0295 and PAS_chr1-1_0008

1650. Octadecanenoyl-[acyl-carrier protein] reductase
   H+ + NADPH + (2E)-Octadecenoyl-[acp] -> NADP + Octadecanoyl-ACP  (cytoplasm)
   Genes: PAS_chr1-4_0295 and PAS_chr1-1_0008

1651. Octadecanoyl CoA transferase
   CoA + Octadecanoyl-ACP -> Stearoyl-CoA + acyl carrier protein  (cytoplasm)
   Genes: PAS_chr1-4_0295 and PAS_chr1-1_0008

1652. Hexadecanoyl CoA transferase
   CoA + Palmitoyl-ACP -> Palmitoyl-CoA + acyl carrier protein  (cytoplasm)
   Genes: PAS_chr1-4_0295 and PAS_chr1-1_0008

1653. Tetradecanoyl CoA transferase
   CoA + Myristoyl-ACP -> acyl carrier protein + Tetradecanoyl-CoA  (cytoplasm)
   Genes: PAS_chr1-4_0295 and PAS_chr1-1_0008

1654. Dodecanoyl CoA transfarase
   CoA + Dodecanoyl-ACP -> acyl carrier protein + Dodecanoyl-CoA  (cytoplasm)
   Genes: PAS_chr1-4_0295 and PAS_chr1-1_0008

1655. histidinol-phosphatase
   H2O + L-Histidinol phosphate -> Phosphate + L-Histidinol  (cytoplasm)
   Genes: PAS_chr1-1_0397

1656. histidinol dehydrogenase (step 1)
   NAD+ + L-Histidinol -> H+ + NADH + L-Histidinal  (cytoplasm)
   Genes: PAS_chr1-4_0160

1657. histidinol dehydrogenase (step 2)
   H2O + NAD+ + L-Histidinal -> 2 H+ + NADH + L-Histidine  (cytoplasm)
   Genes: PAS_chr1-4_0160

1658. ribonucleoside-diphosphate reductase (ADP)
   ADP + Reduced thioredoxin -> H2O + dADP + Oxidized thioredoxin  (cytoplasm)
   Genes: PAS_chr1-1_0282 and PAS_chr4_0197

1659. ribonucleoside-diphosphate reductase (ADP)
   ADP + Reduced thioredoxin -> H2O + dADP + Oxidized thioredoxin  (cytoplasm)
   Genes: PAS_chr2-1_0209

1660. ribonucleoside-diphosphate reductase (ADP)
   ADP + Reduced thioredoxin -> H2O + dADP + Oxidized thioredoxin  (cytoplasm)
   Genes: PAS_chr1-1_0282

1661. ribonucleoside-diphosphate reductase (GDP)
   GDP + Reduced thioredoxin -> H2O + dGDP + Oxidized thioredoxin  (cytoplasm)
   Genes: PAS_chr1-1_0282 and PAS_chr4_0197

1662. ribonucleoside-diphosphate reductase (GDP)
   GDP + Reduced thioredoxin -> H2O + dGDP + Oxidized thioredoxin  (cytoplasm)
   Genes: PAS_chr2-1_0209

1663. ribonucleoside-diphosphate reductase (GDP)
   GDP + Reduced thioredoxin -> H2O + dGDP + Oxidized thioredoxin  (cytoplasm)
   Genes: PAS_chr1-1_0282

1664. ribonucleoside-diphosphate reductase (UDP)
   UDP + Reduced thioredoxin -> H2O + Oxidized thioredoxin + dUDP  (cytoplasm)
   Genes: PAS_chr4_0284

1665. ribonucleoside-diphosphate reductase (UDP)
   UDP + Reduced thioredoxin -> H2O + Oxidized thioredoxin + dUDP  (cytoplasm)
   Genes: PAS_chr1-1_0282 and PAS_chr4_0197

1666. Dehydrodolichol-PP phosphatase
   H2O + Dehydrodolichol diphosphate -> Diphosphate + Dehydrodolichol  (cytoplasm)
   Genes: PAS_chr1-1_0498

1667. Farnesyl diphosphate:Isopentenyl diphosphate farnesyl cistransferase
   13 Isopentenyl diphosphate + Farnesyl diphosphate -> 13 Diphosphate + Dehydrodolichol diphosphate  (cytoplasm)
   Genes: PAS_chr1-1_0424

1668. Coq1
   2 Isopentenyl diphosphate + Geranylgeranyl diphosphate -> 2 Diphosphate + all-trans-Hexaprenyl diphosphate  (cytoplasm)
   Genes: PAS_chr3_0291

1669. Coq1
   2 Isopentenyl diphosphate + Geranylgeranyl diphosphate -> 2 Diphosphate + all-trans-Hexaprenyl diphosphate  (cytoplasm)
   Genes: PAS_chr4_0819

1670. dimethylallyltranstransferase
   Isopentenyl diphosphate + Dimethylallyl diphosphate -> Diphosphate + Geranyl diphosphate  (cytoplasm)
   Genes: PAS_chr1-4_0314

1671. geranyltranstransferase
   Isopentenyl diphosphate + Geranyl diphosphate -> Diphosphate + Farnesyl diphosphate  (cytoplasm)
   Genes: PAS_chr1-4_0314

1672. farnesyltranstransferase
   Isopentenyl diphosphate + Farnesyl diphosphate -> Diphosphate + Geranylgeranyl diphosphate  (cytoplasm)
   Genes: PAS_chr3_1007

1673. Squalene synthase
   H+ + NADPH + 2 Farnesyl diphosphate -> 2 Diphosphate + NADP + Squalene  (cytoplasm)
   Genes: PAS_chr3_0317

1674. geranyltranstransferase
   Isopentenyl diphosphate + Geranyl diphosphate -> Diphosphate + Farnesyl diphosphate  (cytoplasm)
   Genes: PAS_chr3_1007

1675. dimethylallyltranstransferase
   Isopentenyl diphosphate + Dimethylallyl diphosphate -> Diphosphate + Geranyl diphosphate  (cytoplasm)
   Genes: PAS_chr3_1007

1676. isopentenyl-diphosphate D-isomerase
   Isopentenyl diphosphate -> Dimethylallyl diphosphate  (cytoplasm)
   Genes: PAS_chr1-4_0429

1677. delta2-isopentenyl-diphosphate:tRNA isopentenyltransferase
   Dimethylallyl diphosphate + tRNA -> Diphosphate + tRNA containing 6-isopentenyladenosine  (cytoplasm)
   Genes: PAS_chr1-3_0185

1678. isopentenyl-diphosphate D-isomerase
   Dimethylallyl diphosphate -> Isopentenyl diphosphate  (cytoplasm)
   Genes: PAS_chr1-4_0429

1679. mevalonate kinase (gtp)
   GTP + (R)-Mevalonate -> H+ + GDP + (R)-5-Phosphomevalonate  (cytoplasm)
   Genes: PAS_chr1-3_0187

1680. Hydroxymethylglutaryl CoA reductase
   2 NADP + CoA + (R)-Mevalonate -> 2 H+ + 2 NADPH + Hydroxymethylglutaryl-CoA  (cytoplasm)
   Genes: PAS_chr2-2_0230

1681. Hydroxymethylglutaryl CoA synthase
   H+ + CoA + Hydroxymethylglutaryl-CoA -> H2O + Acetyl-CoA + Acetoacetyl-CoA  (cytoplasm)
   Genes: PAS_chr2-1_0191

1682. mevalonate kinase (atp)
   ATP + (R)-Mevalonate -> H+ + ADP + (R)-5-Phosphomevalonate  (cytoplasm)
   Genes: PAS_chr1-3_0187

1683. succinate-semialdehyde dehydrogenase (NADP)
   H2O + NADP + Succinate semialdehyde -> 2 H+ + NADPH + Succinate  (cytoplasm)
   Genes: PAS_chr1-3_0024

1684. pyrroline-5-carboxylate reductase (m)
   2 H+ + NADH + 1-Pyrroline-5-carboxylate -> NAD+ + L-Proline  (cytoplasm)
   Genes: PAS_chr4_0398

1685. glutamate-5-semialdehyde dehydrogenase
   H+ + NADPH + L-Glutamate 5-phosphate -> Phosphate + NADP + L-Glutamate 5-semialdehyde  (cytoplasm)
   Genes: PAS_chr4_0665

1686. phosphoribosylaminoimidazole synthase
   ATP + 2-(Formamido)-N1-(5-phospho-D-ribosyl)acetamidine -> Phosphate + ADP + 5-amino-1-(5-phospho-D-ribosyl)imidazole  (cytoplasm)
   Genes: PAS_chr3_0770

1687. Indole-3-pyruvate decarboxylase
   H+ + Indolepyruvate -> CO2 + Indole-3-acetaldehyde  (cytoplasm)
   Genes: PAS_chr3_0188

1688. aldehyde dehydrogenase (indole-3-acetaldehyde, NADP)
   H2O + NADP + Indole-3-acetaldehyde -> 2 H+ + NADPH + Indole-3-acetate  (cytoplasm)
   Genes: PAS_chr2-1_0506

1689. aldehyde dehydrogenase (indole-3-acetaldehyde, NADP)
   H2O + NADP + Indole-3-acetaldehyde -> 2 H+ + NADPH + Indole-3-acetate  (cytoplasm)
   Genes: PAS_chr3_0987

1690. aldehyde dehydrogenase (indole-3-acetaldehyde, NADP)
   H2O + NADP + Indole-3-acetaldehyde -> 2 H+ + NADPH + Indole-3-acetate  (cytoplasm)
   Genes: PAS_chr4_0043

1691. aldehyde dehydrogenase (indole-3-acetaldehyde, NADP)
   H2O + NADP + Indole-3-acetaldehyde -> 2 H+ + NADPH + Indole-3-acetate  (cytoplasm)
   Genes: PAS_chr4_0470

1692. Indole-3-pyruvate decarboxylase
   CO2 + Indole-3-acetaldehyde -> H+ + Indolepyruvate  (cytoplasm)
   Genes: PAS_chr3_0188

1693. Indole-3-pyruvate decarboxylase
   H+ + Indolepyruvate -> CO2 + Indole-3-acetaldehyde  (cytoplasm)
   Genes: PAS_chr3_0095

1694. Indole-3-pyruvate decarboxylase
   CO2 + Indole-3-acetaldehyde -> H+ + Indolepyruvate  (cytoplasm)
   Genes: PAS_chr3_0095

1695. aldehyde dehydrogenase (tryptophol, NAD)
   H+ + NADH + Indole-3-acetaldehyde -> NAD+ + Indole-3-ethanol  (cytoplasm)
   Genes: PAS_chr2-1_0472

1696. aldehyde dehydrogenase (tryptophol, NAD)
   H+ + NADH + Indole-3-acetaldehyde -> NAD+ + Indole-3-ethanol  (cytoplasm)
   Genes: PAS_chr3_1028

1697. 4-Hydroxy-L-threonine synthase
   H2O + O-Phospho-4-hydroxy-L-threonine -> Phosphate + 4-Hydroxy-L-threonine  (cytoplasm)
   Genes: PAS_chr2-1_0269

1698. acyl carrier Protein synthase, mitochondrial
   H2O + CoA -> 2 H+ + Pantetheine 4'-phosphate + Adenosine 3',5'-bisphosphate  (mitochondrion)

1699. Cyclic phosphodiesterase
   H2O + 2',3'-Cyclic AMP -> H+ + AMP 2'-phosphate  (cytoplasm)

1700. Pectin hydrolase
   H2O + Pectin -> D-Galacturonate  (extracellular)

1701. D-alanine oxidase
   H2O + Oxygen + D-Alanine -> Ammonium + Pyruvate + H2O2  (cytoplasm)

1702. Glutaminyl-tRNA synthetase
   ATP + L-Glutamine + tRNA(Gln) -> Diphosphate + AMP + L-Glutaminyl-tRNA(Gln)  (mitochondrion)

1703. 2-methylisocitrate dehydratase
   methylisocitrate <-> H2O + (Z)-But-2-ene-1,2,3-tricarboxylate  (mitochondrion)

1704. NAD diphosphatase
   H2O + NAD+ -> 2 H+ + AMP + Nicotinamide D-ribonucleotide  (mitochondrion)

1705. nicotinamide-nucleotide adenylyltransferase, mitochondrial
   H+ + ATP + Nicotinamide D-ribonucleotide -> Diphosphate + NAD+  (mitochondrion)
   Genes: PAS_chr1-4_0181

1706. NICRNS
   ATP + Nicotinate D-ribonucleoside -> H+ + ADP + Nicotinate D-ribonucleotide  (mitochondrion)

1707. nicotinate-nucleotide adenylyltransferase, mitochondrial
   H+ + ATP + Nicotinate D-ribonucleotide -> Diphosphate + Deamino-NAD+  (mitochondrion)
   Genes: PAS_chr1-4_0181

1708. NAD synthase (glutamine-hydrolysing)
   H2O + ATP + Deamino-NAD+ + L-Glutamine -> Diphosphate + H+ + NAD+ + AMP + L-Glutamate  (mitochondrion)

1709. L-alanine transaminase, mitochondrial
   Pyruvate + L-Glutamate -> 2-Oxoglutarate + L-Alanine  (mitochondrion)
   Genes: PAS_chr3_0482